One subsystem of Gut microbiome atlas model msp_0282, a genome-scale metabolic model of Ruminococcus sp. CAG:330 (metagenomic species pangenome msp_0282): 17 reactions.
The model file names no subsystems; reactions are grouped by the subsystem or pathway that their identifiers have in BiGG, VMH, KEGG or MetaCyc, so a group may be only a fragment of its pathway.

reaction | equation | compartment | EC | gene rule | PMID
NAD+ phosphohydrolase | H2O + NAD => AMP + Nicotinamide ribonucleotide | cytosol | 3.6.1.22, 3.6.1.9 | - | -
ATP:nicotinamide-nucleotide adenylyltransferase | ATP + Nicotinamide ribonucleotide <=> NAD + PPi | cytosol | 2.7.7.1, 2.7.7.18 | - | -
Nicotinamide-D-ribonucleotide amidohydrolase | H2O + Nicotinamide ribonucleotide => NH3 + Nicotinate ribonucleotide | cytosol | 3.5.1.42 | - | -
Nicotinate D-ribonucleotide:pyrophosphate phosphoribosyltransferase | PPi + Nicotinate ribonucleotide <=> H+ + PRPP + Niacin | cytosol | 2.4.2.11 | - | -
Nicotinate-nucleotide:pyrophosphate phosphoribosyltransferase | CO2 + PPi + Nicotinate ribonucleotide <=> 2 H+ + PRPP + Quinolinate | cytosol | 2.4.2.19 | - | -
Nicotinate D-ribonucleoside:orthophosphate ribosyltransferase | Phosphate + Nicotinate D-ribonucleoside <=> Niacin + Ribose 1-phosphate | cytosol | 2.4.2.1 | - | -
N-Ribosylnicotinamide:orthophosphate ribosyltransferase | Phosphate + N-Ribosylnicotinamide <=> Nicotinamide + Ribose 1-phosphate | cytosol | 2.4.2.1 | - | -
ATP:nicotinamide-nucleotide adenylyltransferase | ATP + Nicotinate ribonucleotide <=> PPi + Deamido-NAD | cytosol | 2.7.7.1, 2.7.7.18 | - | -
Deamido-NAD+:L-glutamine amido-ligase (AMP-forming) | H2O + ATP + L-Glutamine + Deamido-NAD => NAD + PPi + AMP + L-Glutamate | cytosol | 6.3.5.1 | - | -
Deamino-NAD+ nucleotidohydrolase | H2O + Deamido-NAD => AMP + Nicotinate ribonucleotide | cytosol | 3.6.1.9, 3.6.1.22 | - | -
Nicotinate D-ribonucleotide phosphohydrolase | H2O + Nicotinate ribonucleotide => Phosphate + H+ + Nicotinate D-ribonucleoside | cytosol | 3.1.3.5 | - | -
Nicotinamide ribonucleotide phosphohydrolase | H2O + Nicotinamide ribonucleotide => Phosphate + H+ + N-Ribosylnicotinamide | cytosol | 3.1.3.5 | - | -
ATP:NAD+ 2'-phosphotransferase | ATP + NAD => NADP + ADP | cytosol | 2.7.1.23 | - | -
L-aspartate oxidase | O2 + L-Aspartate => H2O2 + H+ + Iminoaspartate | cytosol | 1.4.3.16 | - | -
quinolinate synthase | Glycerone-phosphate + Iminoaspartate => 2 H2O + Phosphate + H+ + Quinolinate | cytosol | 2.5.1.72 | - | -
2,3-Dimethylmalate hydro-lyase | 2,3-Dimethylmalate <=> H2O + Dimethylmaleic acid | cytosol | 4.2.1.85 | - | -
Pyrazinamidase | H2O + Maleamate => NH3 + Maleate | cytosol | 3.5.1.- | - | -

Subsystem: Nicotinate and nicotinamide metabolism